Propanoate metabolism in Roseburia sp. CAG:182 (metagenomic species pangenome msp_0237)
Subsystem of Gut microbiome atlas model msp_0237, a genome-scale metabolic model of Roseburia sp. CAG:182 (metagenomic species pangenome msp_0237). It holds 8 reactions.
The model file names no subsystems; reactions are grouped by the subsystem or pathway that their identifiers have in BiGG, VMH, KEGG or MetaCyc, so a group may be only a fragment of its pathway.

1. Malonyl-CoA:pyruvate carboxyltransferase (rxn00258), EC 2.1.3.1
   Pyruvate + Malonyl-CoA ⇌ Acetyl-CoA + Oxaloacetate  (cytosol)

2. 2-Hydroxybutyrate:NAD+ oxidoreductase (rxn00741), EC 1.1.1.27
   NADH + H+ + 2-Oxobutyrate → NAD + 2-Hydroxybutyrate  (cytosol)

3. Glycerone-phosphate phospho-lyase (rxn00748), EC 4.2.3.3
   Glycerone-phosphate → Phosphate + H+ + 2-Oxopropanal  (cytosol)

4. Propane-1,2-diol:NAD+ oxidoreductase (rxn01615), EC 1.1.1.77
   NADH + H+ + L-Lactaldehyde → NAD + 1,2-Propanediol  (cytosol)

5. Propane-1,3-diol:NAD+ 1-oxidoreductase (rxn01710), EC 1.1.1.202
   NADH + H+ + Propanal → NAD + Optal  (cytosol)

6. Acetyl-CoA:formate C-acetyltransferase (rxn04794), EC 2.3.1.54
   CoA + 2-Oxobutyrate → Formate + Propionyl-CoA  (cytosol)

7. acetyl-CoA:phosphate acetyltransferase (rxn00670), EC 2.3.1.8
   Phosphate + H+ + Propionyl-CoA ⇌ CoA + Propionyl phosphate  (cytosol)

8. ATP:acetate phosphotransferase (rxn00985), EC 2.7.2.1, 2.7.2.15
   ADP + Propionyl phosphate → ATP + H+ + Propionate  (cytosol)